Organism: Rattus norvegicus
Category: Metabolic

Summary:
A triglyceride (TG, triacylglycerol, TAG, or triacylglyceride) is an ester derived from glycerol and three fatty acids. Triglycerides are the main constituents of body fat in humans and other animals, as well as vegetable fat. They are also present in the blood to enable the bidirectional transference of adipose fat and blood glucose from the liver, and are a major component of human skin oils (Wikipedia). De novo biosynthesis of triglycerides is also known as the phosphatidic acid pathway, and it is mainly associated with the liver and adipose tissue. All membrane-localized enzymes are coloured dark green in the image. First, dihydroxyacetone phosphate (or glycerone phosphate) from glycolysis is used by the cytosolic enzyme glycerol-3-phosphate dehydrogenase [NAD(+)] to synthesize sn-glycerol 3-phosphate. Second, the mitochondrial outer membrane enzyme glycerol-3-phosphate acyltransferase esterifies an acyl-group to the sn-1 position of sn-glycerol 3-phosphate to form 1-acyl-sn-glycerol 3-phosphate (lysophosphatidic acid or LPA). The next three steps are localized to the endoplasmic reticulum membrane. The enzyme 1-acyl-sn-glycerol-3-phosphate acyltransferase converts LPA into phosphatidic acid (1,2-diacyl-sn-glycerol 3-phosphate) by esterifying an acyl-group to the sn-2 position of the glycerol backbone. Next, magnesium-dependent phosphatidate phosphatase catalyzes the conversion of phosphatidic acid into diacylglycerol. Last, the enzyme diacylglycerol O-acyltransferase synthesizes triacylglycerol from diacylglycerol and a fatty acyl-CoA.

Proteins:
Glycerol-3-phosphate dehydrogenase [NAD(+)] (Gpd1l, D3ZAP9); Glycerol-3-phosphate acyltransferase 2, mitochondrial (Gpat2, D3ZI76); 1-acylglycerol-3-phosphate O-acyltransferase 1; Lipin 2; Diacylglycerol O-acyltransferase 1 (Dgat1, Q9ERM3)

Metabolites:
Coenzyme A; DG(14:0/16:0/0:0); Dihydroxyacetone phosphate; Glycerol 3-phosphate; Gondoyl-CoA; Hydrogen Ion; LPA(14:0/0:0); NAD; NADH; PA(14:0/16:0); Palmityl-CoA; Phosphate; TG(14:0/16:0/20:1(11Z)); Tetradecanoyl-CoA; Water

Reactions and transport:
1. NADH + Dihydroxyacetone phosphate + Hydrogen Ion => NAD + Glycerol 3-phosphate; catalyst: Glycerol-3-phosphate dehydrogenase [NAD(+)], cytoplasmic (Gpd1l)
2. Tetradecanoyl-CoA + Glycerol 3-phosphate => Coenzyme A + LPA(14:0/0:0); catalyst: Glycerol-3-phosphate acyltransferase 2, mitochondrial (Gpat2)
3. Transport: LPA(14:0/0:0) [Mitochondrial Outer Membrane] => LPA(14:0/0:0) [Endoplasmic Reticulum Membrane]
4. Palmityl-CoA + LPA(14:0/0:0) => Coenzyme A + PA(14:0/16:0); catalyst: 1-acylglycerol-3-phosphate O-acyltransferase 1
5. Water + PA(14:0/16:0) => DG(14:0/16:0/0:0) + Phosphate; catalyst: Lipin 2
6. Gondoyl-CoA + DG(14:0/16:0/0:0) => Coenzyme A + TG(14:0/16:0/20:1(11Z)); catalyst: Diacylglycerol O-acyltransferase (Dgat1)

Linked pathways:
Glycolysis via Dihydroxyacetone phosphate

Pathway: De Novo Triacylglycerol Biosynthesis TG(14:0/16:0/20:1(11Z)) (SMP0088009, PW089028)